Cardiolipin Biosynthesis CL(8:0/13:0/a-15:0/19:0) (SMP0671037)

Organism: Rattus norvegicus
Category: Metabolite Pathway / Metabolic
Propagated by homology from SMP0228685

Description:
Cardiolipin (CL) is an important component of the inner mitochondrial membrane where it constitutes about 20% of the total lipid composition. It is essential for the optimal function of numerous enzymes that are involved in mitochondrial energy metabolism (Wikipedia). Cardiolipin biosynthesis occurs mainly in the mitochondria, but there also exists an alternative synthesis route for CDP-diacylglycerol that takes place in the endoplasmic reticulum. This second route may supplement this pathway. All membrane-localized enzymes are coloured dark green in the image. First, dihydroxyacetone phosphate (or glycerone phosphate) from glycolysis is used by the cytosolic enzyme glycerol-3-phosphate dehydrogenase [NAD(+)] to synthesize sn-glycerol 3-phosphate. Second, the mitochondrial outer membrane enzyme glycerol-3-phosphate acyltransferase esterifies an acyl-group to the sn-1 position of sn-glycerol 3-phosphate to form 1-acyl-sn-glycerol 3-phosphate (lysophosphatidic acid or LPA). Third, the enzyme 1-acyl-sn-glycerol-3-phosphate acyltransferase converts LPA into phosphatidic acid (PA or 1,2-diacyl-sn-glycerol 3-phosphate) by esterifying an acyl-group to the sn-2 position of the glycerol backbone. PA is then transferred to the inner mitochondrial membrane to continue cardiolipin synthesis. Fourth, magnesium-dependent phosphatidate cytidylyltransferase catalyzes the conversion of PA into CDP-diacylglycerol. Fifth, CDP-diacylglycerol--glycerol-3-phosphate 3-phosphatidyltransferase synthesizes phosphatidylglycerophosphate (PGP). Sixth, phosphatidylglycerophosphatase and protein-tyrosine phosphatase dephosphorylates PGP to form phosphatidylglycerol (PG). Last, cardiolipin synthase catalyzes the synthesis of cardiolipin by transferring a phosphatidyl group from a second CDP-diacylglycerol to PG. It requires a divalent metal cation cofactor.

References:
PMID 15057822, PMID 22673903, PMID 15489334, PMID 15632090